# Biosynthesis of secondary metabolites - Acidithiobacillus sulfuriphilus (part 2 of 2)
KEGG pathway asuu01110
Organism: Acidithiobacillus sulfuriphilus (Prokaryotes > Bacteria > other Pseudomonadota > Acidithiobacillus)
Genes are placed on KEGG's reference pathway by orthology. The organism may not use every step.
Only part of this genome's gene assignments is listed here.

## Further reactions
- (2S,4S)-4-Hydroxy-2,3,4,5-tetrahydrodipicolinate <=> 2,3,4,5-Tetrahydrodipicolinate. 2,3,4,5-Tetrahydrodipicolinate + NAD+ + H2O <=> (2S,4S)-4-Hydroxy-2,3,4,5-tetrahydrodipicolinate + NADH + H+ (R04198, EC 1.17.1.8). Catalysed by 4-hydroxy-tetrahydrodipicolinate reductase: dapB (EC580_010140).
- (2S,4S)-4-Hydroxy-2,3,4,5-tetrahydrodipicolinate <=> 2,3,4,5-Tetrahydrodipicolinate. 2,3,4,5-Tetrahydrodipicolinate + NADP+ + H2O <=> (2S,4S)-4-Hydroxy-2,3,4,5-tetrahydrodipicolinate + NADPH + H+ (R04199, EC 1.17.1.8). Catalysed by 4-hydroxy-tetrahydrodipicolinate reductase: dapB.
- meso-2,6-Diaminoheptanedioate <=> L-Lysine. meso-2,6-Diaminoheptanedioate <=> L-Lysine + CO2 (R00451, EC 4.1.1.20). Catalysed by diaminopimelate decarboxylase: lysA (EC580_012835).
- D-Glucose 1-phosphate <=> ADP-glucose. ATP + D-Glucose 1-phosphate <=> Diphosphate + ADP-glucose (R00948, EC 2.7.7.27). Catalysed by glucose-1-phosphate adenylyltransferase: glgC (EC580_010380).
- ADP-glucose <=> Amylose. ADP-glucose + Amylose <=> ADP + Amylose (R02421, EC 2.4.1.21). Catalysed by starch synthase: glgA (EC580_001310), glgA (EC580_010220).
- L-Serine <=> O-Acetyl-L-serine. L-Serine + Acetyl-CoA <=> O-Acetyl-L-serine + CoA (R00586, EC 2.3.1.30). Catalysed by serine O-acetyltransferase: cysE (EC580_004935), cysE (EC580_013505).
- 3-Methyl-2-oxobutanoic acid <=> 2-Dehydropantoate. 5,10-Methylenetetrahydrofolate + 3-Methyl-2-oxobutanoic acid + H2O <=> Tetrahydrofolate + 2-Dehydropantoate (R01226, EC 2.1.2.11). Catalysed by 3-methyl-2-oxobutanoate hydroxymethyltransferase: panB (EC580_005150).
- (R)-Pantoate + beta-Alanine <=> Pantothenate. ATP + (R)-Pantoate + beta-Alanine <=> AMP + Diphosphate + Pantothenate (R02473, EC 6.3.2.1). Catalysed by pantoate--beta-alanine ligase: panC (EC580_005145).
- O-Phospho-L-homoserine <=> L-Threonine. O-Phospho-L-homoserine + H2O <=> L-Threonine + Orthophosphate (R01466, EC 4.2.3.1). Catalysed by threonine synthase: thrC (EC580_012040).
- Chorismate <=> Prephenate (R01715, EC 5.4.99.5). Catalysed by chorismate mutase / prephenate dehydratase: pheA (EC580_009510).
- Prephenate <=> Phenylpyruvate. Prephenate <=> Phenylpyruvate + H2O + CO2 (R01373, EC 4.2.1.51). Catalysed by chorismate mutase / prephenate dehydratase: pheA.
- Phenylpyruvate <=> L-Phenylalanine. L-Phenylalanine + 2-Oxoglutarate <=> Phenylpyruvate + L-Glutamate (R00694, EC 2.6.1.9). Catalysed by histidinol-phosphate aminotransferase: hisC.
- L-Arogenate <=> L-Phenylalanine. L-Arogenate <=> L-Phenylalanine + H2O + CO2 (R00691, EC 4.2.1.51). Catalysed by chorismate mutase / prephenate dehydratase: pheA.
- L-Glutamate + L-Cysteine => gamma-L-Glutamyl-L-cysteine. ATP + L-Glutamate + L-Cysteine <=> ADP + Orthophosphate + gamma-L-Glutamyl-L-cysteine (R00894, EC 6.3.2.2). Catalysed by glutamate---cysteine ligase: gshA (EC580_001420).
- Acetyl-CoA <=> Malonyl-CoA. ATP + Acetyl-CoA + HCO3- <=> ADP + Orthophosphate + Malonyl-CoA (R00742, EC 6.4.1.2). Catalysed by acetyl-CoA carboxylase, biotin carboxylase subunit: accC (EC580_002100); acetyl-CoA carboxylase carboxyl transferase subunit beta: accD (EC580_007390); acetyl-CoA carboxylase biotin carboxyl carrier protein: accB (EC580_002105).
- Acetate <=> Acetyl-CoA. ATP + Acetate + CoA <=> AMP + Diphosphate + Acetyl-CoA (R00235, EC 6.2.1.1). Catalysed by acetyl-CoA synthetase: acs (EC580_006230).
- Pyruvate <=> Acetyl-CoA. Pyruvate + CoA + NAD+ <=> Acetyl-CoA + CO2 + NADH + H+ (R00209, EC 1.2.1.104). Catalysed by pyruvate dehydrogenase E2 component (dihydrolipoyllysine-residue acetyltransferase): EC580_006285.
- L-Tyrosine <=> 3-(4-Hydroxyphenyl)pyruvate. L-Tyrosine + 2-Oxoglutarate <=> 3-(4-Hydroxyphenyl)pyruvate + L-Glutamate (R00734, EC 2.6.1.9). Catalysed by histidinol-phosphate aminotransferase: hisC.
- Dimethylallyl diphosphate <=> tRNA containing 6-isopentenyladenosine. Dimethylallyl diphosphate + tRNA adenine <=> Diphosphate + tRNA containing 6-isopentenyladenosine (R01122, EC 2.5.1.75). Catalysed by tRNA dimethylallyltransferase: miaA (EC580_007250).
- Menaquinone <=> Menaquinol. Menaquinone + H+ + NADH <=> Menaquinol + NAD+ (R02964, EC 1.6.5.2). Catalysed by NAD(P)H dehydrogenase (quinone): wrbA (EC580_005570).
- Phylloquinol <=> Phylloquinone. Phylloquinone + NADH + H+ <=> Phylloquinol + NAD+ (R03816, EC 1.6.5.2). Catalysed by NAD(P)H dehydrogenase (quinone): wrbA.
- L-Glutamate <=> 2-Oxoglutarate. 2 L-Glutamate + NADP+ <=> L-Glutamine + 2-Oxoglutarate + NADPH + H+ (R00114, EC 1.4.1.13). Catalysed by glutamate synthase (NADPH) large chain: gltB (EC580_008610).
- L-Glutamate <=> L-Glutamyl 5-phosphate. ATP + L-Glutamate <=> ADP + L-Glutamyl 5-phosphate (R00239, EC 2.7.2.11). Catalysed by glutamate 5-kinase: proB (EC580_003605).
- L-Glutamate <=> N-Acetyl-L-glutamate. Acetyl-CoA + L-Glutamate <=> CoA + N-Acetyl-L-glutamate (R00259, EC 2.3.1.1). Catalysed by amino-acid N-acetyltransferase: argA (EC580_004900).
- N-Acetyl-L-glutamate <=> N-Acetyl-L-glutamate 5-phosphate. ATP + N-Acetyl-L-glutamate <=> ADP + N-Acetyl-L-glutamate 5-phosphate (R02649, EC 2.7.2.8). Catalysed by acetylglutamate kinase: argB (EC580_002200).
- Uroporphyrinogen I <=> Coproporphyrinogen I. Uroporphyrinogen I <=> Coproporphyrinogen I + 4 CO2 (R04972, EC 4.1.1.37). Catalysed by uroporphyrinogen decarboxylase: hemE.
- Coproporphyrinogen III <=> Coproporphyrin III. Coproporphyrinogen III + 3 Oxygen <=> Coproporphyrin III + 3 Hydrogen peroxide (R04178, EC 1.3.3.15). Catalysed by protoporphyrinogen/coproporphyrinogen III oxidase: hemG.
- L-Serine <=> Pyruvate. L-Serine <=> Pyruvate + Ammonia (R00220, EC 4.3.1.19). Catalysed by threonine dehydratase: ilvA (EC580_008655).
- L-Serine <=> O-Phospho-L-serine. O-Phospho-L-serine + H2O <=> L-Serine + Orthophosphate (R00582, EC 3.1.3.3). Catalysed by phosphoserine phosphatase: serB (EC580_010050).
- O-Phospho-L-serine <=> 3-Phosphonooxypyruvate. O-Phospho-L-serine + 2-Oxoglutarate <=> 3-Phosphonooxypyruvate + L-Glutamate (R04173, EC 2.6.1.52). Catalysed by phosphoserine aminotransferase: serC (EC580_009520).
- 2-(2'-Methylthio)ethylmalic acid <=> 3-(2'-Methylthio)ethylmalic acid (R08620, EC 4.2.1.170). Catalysed by 3-isopropylmalate/(R)-2-methylmalate dehydratase large subunit: leuC.
- L-Homocysteine <=> L-Methionine. 5-Methyltetrahydropteroyltri-L-glutamate + L-Homocysteine <=> Tetrahydropteroyltri-L-glutamate + L-Methionine (R04405, EC 2.1.1.14). Catalysed by 5-methyltetrahydropteroyltriglutamate--homocysteine methyltransferase: metE (EC580_001100).
- 2-Phospho-D-glycerate <=> Phosphoenolpyruvate. 2-Phospho-D-glycerate <=> Phosphoenolpyruvate + H2O (R00658, EC 4.2.1.11). Catalysed by enolase 1/2/3: eno (EC580_005410), eno (EC580_006250).
- 2-Phospho-D-glycerate <=> 3-Phospho-D-glycerate (R01518, EC 5.4.2.12). Catalysed by 2,3-bisphosphoglycerate-independent phosphoglycerate mutase: gpmI (EC580_006305), gpmI (EC580_011890).
- Ammonia <=> L-Glutamine. L-Glutamine + H2O <=> L-Glutamate + Ammonia (R00256, EC 6.3.5.5). Catalysed by carbamoyl-phosphate synthase large subunit: carB; carbamoyl-phosphate synthase small subunit: carA.
- L-Proline <=> (S)-1-Pyrroline-5-carboxylate. L-Proline + NAD+ <=> (S)-1-Pyrroline-5-carboxylate + NADH + H+ (R01248, EC 1.5.1.2). Catalysed by pyrroline-5-carboxylate reductase: proC (EC580_002235).
- L-Proline <=> (S)-1-Pyrroline-5-carboxylate. L-Proline + NADP+ <=> (S)-1-Pyrroline-5-carboxylate + NADPH + H+ (R01251, EC 1.5.1.2). Catalysed by pyrroline-5-carboxylate reductase: proC.
- Phosphatidylethanolamine <=> Phosphatidyl-N-methylethanolamine. S-Adenosyl-L-methionine + Phosphatidylethanolamine <=> S-Adenosyl-L-homocysteine + Phosphatidyl-N-methylethanolamine (R02056, EC 2.1.1.17). Catalysed by phosphatidylethanolamine/phosphatidyl-N-methylethanolamine N-methyltransferase: EC580_010830.
- Phosphatidyl-N-methylethanolamine <=> Phosphatidyl-N-dimethylethanolamine. S-Adenosyl-L-methionine + Phosphatidyl-N-methylethanolamine <=> S-Adenosyl-L-homocysteine + Phosphatidyl-N-dimethylethanolamine (R03424, EC 2.1.1.71). Catalysed by phosphatidylethanolamine/phosphatidyl-N-methylethanolamine N-methyltransferase: EC580_010830.
- Phosphatidyl-N-dimethylethanolamine <=> Phosphatidylcholine. S-Adenosyl-L-methionine + Phosphatidyl-N-dimethylethanolamine <=> S-Adenosyl-L-homocysteine + Phosphatidylcholine (R01320, EC 2.1.1.71). Catalysed by phosphatidylethanolamine/phosphatidyl-N-methylethanolamine N-methyltransferase: EC580_010830.
- ADP <=> ATP. ATP + NDP <=> ADP + Nucleoside triphosphate (R00331, EC 2.7.4.6). Catalysed by nucleoside-diphosphate kinase: ndk (EC580_004985).
- N-Acetyl-L-glutamate 5-semialdehyde <=> N-Acetyl-L-glutamate 5-phosphate. N-Acetyl-L-glutamate 5-semialdehyde + Orthophosphate + NADP+ <=> N-Acetyl-L-glutamate 5-phosphate + NADPH + H+ (R03443, EC 1.2.1.38). Catalysed by N-acetyl-gamma-glutamyl-phosphate reductase: argC (EC580_012765).
- 2-Polyprenyl-3-methyl-6-methoxy-1,4-benzoquinone <=> 2-Polyprenyl-3-methyl-5-hydroxy-6-methoxy-1,4-benzoquinone. 2-Polyprenyl-3-methyl-6-methoxy-1,4-benzoquinone + Reduced acceptor + Oxygen <=> 2-Polyprenyl-3-methyl-5-hydroxy-6-methoxy-1,4-benzoquinone + Acceptor + H2O (R08775, EC 1.14.13.-). Catalysed by 3-demethoxyubiquinol 3-hydroxylase: EC580_007785.
- D-Glyceraldehyde 3-phosphate <=> Glycerone phosphate (R01015, EC 5.3.1.1). Catalysed by triosephosphate isomerase (TIM): tpiA (EC580_010795).
- D-Glyceraldehyde 3-phosphate <=> 3-Phospho-D-glyceroyl phosphate. D-Glyceraldehyde 3-phosphate + Orthophosphate + NAD+ <=> 3-Phospho-D-glyceroyl phosphate + NADH + H+ (R01061, EC 1.2.1.12). Catalysed by glyceraldehyde 3-phosphate dehydrogenase (phosphorylating): gap (EC580_013225).
- D-Glyceraldehyde 3-phosphate + D-Fructose 6-phosphate <=> D-Erythrose 4-phosphate + D-Xylulose 5-phosphate. D-Fructose 6-phosphate + D-Glyceraldehyde 3-phosphate <=> D-Erythrose 4-phosphate + D-Xylulose 5-phosphate (R01067, EC 2.2.1.1). Catalysed by transketolase: tkt (EC580_013230).
- D-Glyceraldehyde 3-phosphate + Sedoheptulose 7-phosphate <=> D-Xylulose 5-phosphate + D-Ribose 5-phosphate. Sedoheptulose 7-phosphate + D-Glyceraldehyde 3-phosphate <=> D-Ribose 5-phosphate + D-Xylulose 5-phosphate (R01641, EC 2.2.1.1). Catalysed by transketolase: tkt.
- D-Ribose 5-phosphate <=> D-Ribulose 5-phosphate (R01056, EC 5.3.1.6). Catalysed by ribose 5-phosphate isomerase A: rpiA (EC580_001855).
- D-Glyceraldehyde 3-phosphate + Sedoheptulose 7-phosphate <=> D-Erythrose 4-phosphate + D-Fructose 6-phosphate. Sedoheptulose 7-phosphate + D-Glyceraldehyde 3-phosphate <=> D-Erythrose 4-phosphate + D-Fructose 6-phosphate (R08575, EC 2.2.1.2). Catalysed by transaldolase: tal (EC580_009785).
- D-Fructose 6-phosphate <=> D-Fructose 1,6-bisphosphate. D-Fructose 1,6-bisphosphate + H2O <=> D-Fructose 6-phosphate + Orthophosphate (R00762, EC 3.1.3.11). Catalysed by fructose-1,6-bisphosphatase II: glpX (EC580_013235).
- Indole <=> L-Tryptophan. L-Serine + Indole <=> L-Tryptophan + H2O (R00674, EC 4.2.1.20). Catalysed by tryptophan synthase alpha chain: trpA.
- S-Adenosyl-L-methionine <=> S-Adenosylmethioninamine. S-Adenosyl-L-methionine + H+ <=> S-Adenosylmethioninamine + CO2 (R00178, EC 4.1.1.50). Catalysed by S-adenosylmethionine decarboxylase: speD (EC580_001565).
- Urea-1-carboxylate <=> CO2. Urea-1-carboxylate + H2O <=> 2 CO2 + 2 Ammonia (R00005, EC 3.5.1.54). Catalysed by allophanate hydrolase: atzF (EC580_004780).
- L-Arginine <=> Agmatine. L-Arginine <=> Agmatine + CO2 (R00566, EC 4.1.1.19). Catalysed by arginine decarboxylase: speA (EC580_006510).
- Isocitrate <=> Oxalosuccinate. Isocitrate + NADP+ <=> Oxalosuccinate + NADPH + H+ (R01899, EC 1.1.1.42). Catalysed by isocitrate dehydrogenase: icd (EC580_009750).
- Oxalosuccinate <=> 2-Oxoglutarate. Oxalosuccinate <=> 2-Oxoglutarate + CO2 (R00268, EC 1.1.1.42). Catalysed by isocitrate dehydrogenase: icd.
- (S)-Malate <=> Fumarate. (S)-Malate <=> Fumarate + H2O (R01082, EC 4.2.1.2). Catalysed by fumarate hydratase, class II: fumC (EC580_010195).
- alpha-D-Glucose 6-phosphate <=> beta-D-Glucose 6-phosphate (R02739, EC 5.3.1.9). Catalysed by glucose-6-phosphate isomerase: pgi (EC580_013955).
- beta-D-Glucose 6-phosphate <=> D-Glucono-1,5-lactone 6-phosphate. beta-D-Glucose 6-phosphate + NADP+ <=> D-Glucono-1,5-lactone 6-phosphate + NADPH + H+ (R02736, EC 1.1.1.363, 1.1.1.49). Catalysed by glucose-6-phosphate 1-dehydrogenase: zwf (EC580_005335).
- D-Glucono-1,5-lactone 6-phosphate <=> 6-Phospho-D-gluconate. D-Glucono-1,5-lactone 6-phosphate + H2O <=> 6-Phospho-D-gluconate (R02035, EC 3.1.1.31). Catalysed by 6-phosphogluconolactonase: pgl (EC580_010355).
- 6-Phospho-D-gluconate <=> D-Ribulose 5-phosphate. 6-Phospho-D-gluconate + NADP+ <=> D-Ribulose 5-phosphate + CO2 + NADPH + H+ (R01528, EC 1.1.1.44). Catalysed by 6-phosphogluconate dehydrogenase: gnd (EC580_005340).
- 6-Phospho-D-gluconate <=> D-Ribulose 5-phosphate. 6-Phospho-D-gluconate + NAD+ <=> D-Ribulose 5-phosphate + CO2 + NADH + H+ (R10221, EC 1.1.1.343). Catalysed by 6-phosphogluconate dehydrogenase: gnd.
- beta-D-Glucose 6-phosphate <=> D-Glucono-1,5-lactone 6-phosphate. beta-D-Glucose 6-phosphate + NAD+ <=> D-Glucono-1,5-lactone 6-phosphate + NADH + H+ (R10907, EC 1.1.1.363). Catalysed by glucose-6-phosphate 1-dehydrogenase: zwf.
- alpha-D-Glucose 6-phosphate <=> beta-D-Fructose 6-phosphate (R02740, EC 5.3.1.9). Catalysed by glucose-6-phosphate isomerase: pgi.
- alpha-D-Glucose 6-phosphate <=> D-Fructose 6-phosphate (R13199, EC 5.3.1.9). Catalysed by glucose-6-phosphate isomerase: pgi.
- D-Glucose 6-phosphate <=> D-Fructose 6-phosphate (R00771, EC 5.3.1.9). Catalysed by glucose-6-phosphate isomerase: pgi.
- Starch <=> D-Glucose 1-phosphate. Starch + Orthophosphate <=> Amylose + D-Glucose 1-phosphate (R02111, EC 2.4.1.1). Catalysed by glycogen phosphorylase: glgP (EC580_010265).
- Succinate <=> Succinyl-CoA. ATP + Succinate + CoA <=> ADP + Orthophosphate + Succinyl-CoA (R00405, EC 6.2.1.5). Catalysed by succinyl-CoA synthetase alpha subunit: sucD (EC580_009735); succinyl-CoA synthetase beta subunit: sucC (EC580_009745).
- L-Threonine <=> 2-Oxobutanoate. L-Threonine <=> 2-Oxobutanoate + Ammonia (R00996, EC 4.3.1.19). Catalysed by threonine dehydratase: ilvA.
- Fe-coproporphyrin III <=> Coproporphyrin III. Fe-coproporphyrin III + 2 H+ <=> Coproporphyrin III + Fe2+ (R11329, EC 4.99.1.9). Catalysed by protoporphyrin/coproporphyrin ferrochelatase: hemH.
- Aminofructose 6-phosphate <=> Iminoerythrose 4-phosphate. Aminofructose 6-phosphate + D-Ribose 5-phosphate <=> Iminoerythrose 4-phosphate + Sedoheptulose 7-phosphate (R06590, EC 2.2.1.1). Catalysed by transketolase: tkt.
- IMP <=> 1-(5'-Phosphoribosyl)-5-formamido-4-imidazolecarboxamide. IMP + H2O <=> 1-(5'-Phosphoribosyl)-5-formamido-4-imidazolecarboxamide (R01127, EC 3.5.4.10). Catalysed by phosphoribosylaminoimidazolecarboxamide formyltransferase / IMP cyclohydrolase: purH (EC580_010475).
- Xanthosine 5'-phosphate <=> Xanthosine. Xanthosine 5'-phosphate + H2O <=> Xanthosine + Orthophosphate (R02719, EC 3.1.3.5). Catalysed by 5'/3'-nucleotidase: surE (EC580_012070).
- Sulfate <=> Adenylyl sulfate. ATP + Sulfate <=> Diphosphate + Adenylyl sulfate (R00529, EC 2.7.7.4). Catalysed by sulfate adenylyltransferase: sat (EC580_006320), sat (EC580_008980).
- 5-Phosphoribosylamine <=> 5-Phospho-alpha-D-ribose 1-diphosphate. 5-Phosphoribosylamine + Diphosphate + L-Glutamate <=> L-Glutamine + 5-Phospho-alpha-D-ribose 1-diphosphate + H2O (R01072, EC 2.4.2.14). Catalysed by amidophosphoribosyltransferase: purF (EC580_007375).
- Apo-[acyl-carrier protein] <=> Acyl-carrier protein. CoA + Apo-[acyl-carrier protein] <=> Adenosine 3',5'-bisphosphate + Acyl-carrier protein (R01625, EC 2.7.8.7). Catalysed by holo-[acyl-carrier protein] synthase: acpS (EC580_006035).
- 5'-Phosphoribosylglycinamide <=> 5'-Phosphoribosyl-N-formylglycinamide. 10-Formyltetrahydrofolate + 5'-Phosphoribosylglycinamide <=> Tetrahydrofolate + 5'-Phosphoribosyl-N-formylglycinamide (R04325, EC 2.1.2.2). Catalysed by phosphoribosylglycinamide formyltransferase 1: purN (EC580_007140).
- 5'-Phosphoribosyl-N-formylglycinamide <=> 2-(Formamido)-N1-(5'-phosphoribosyl)acetamidine. ATP + 5'-Phosphoribosyl-N-formylglycinamide + L-Glutamine + H2O <=> ADP + Orthophosphate + 2-(Formamido)-N1-(5'-phosphoribosyl)acetamidine + L-Glutamate (R04463, EC 6.3.5.3). Catalysed by phosphoribosylformylglycinamidine synthase: purL (EC580_009635).
- 2-(Formamido)-N1-(5'-phosphoribosyl)acetamidine <=> Aminoimidazole ribotide. ATP + 2-(Formamido)-N1-(5'-phosphoribosyl)acetamidine <=> ADP + Orthophosphate + Aminoimidazole ribotide (R04208, EC 6.3.3.1). Catalysed by phosphoribosylformylglycinamidine cyclo-ligase: purM (EC580_007135).
- 1-(5-Phospho-D-ribosyl)-5-amino-4-imidazolecarboxylate <=> 1-(5'-Phosphoribosyl)-5-amino-4-(N-succinocarboxamide)-imidazole. ATP + 1-(5-Phospho-D-ribosyl)-5-amino-4-imidazolecarboxylate + L-Aspartate <=> ADP + Orthophosphate + 1-(5'-Phosphoribosyl)-5-amino-4-(N-succinocarboxamide)-imidazole (R04591, EC 6.3.2.6). Catalysed by phosphoribosylaminoimidazole-succinocarboxamide synthase: EC580_009640.
- 1-(5'-Phosphoribosyl)-5-amino-4-(N-succinocarboxamide)-imidazole <=> 1-(5'-Phosphoribosyl)-5-amino-4-imidazolecarboxamide. 1-(5'-Phosphoribosyl)-5-amino-4-(N-succinocarboxamide)-imidazole <=> Fumarate + 1-(5'-Phosphoribosyl)-5-amino-4-imidazolecarboxamide (R04559, EC 4.3.2.2). Catalysed by adenylosuccinate lyase: purB (EC580_009645).
- 1-(5'-Phosphoribosyl)-5-amino-4-imidazolecarboxamide <=> 1-(5'-Phosphoribosyl)-5-formamido-4-imidazolecarboxamide. 10-Formyltetrahydrofolate + 1-(5'-Phosphoribosyl)-5-amino-4-imidazolecarboxamide <=> Tetrahydrofolate + 1-(5'-Phosphoribosyl)-5-formamido-4-imidazolecarboxamide (R04560, EC 2.1.2.3). Catalysed by phosphoribosylaminoimidazolecarboxamide formyltransferase / IMP cyclohydrolase: purH.
- 2-Octaprenyl-3-methyl-5-hydroxy-6-methoxy-1,4-benzoquinone <=> Ubiquinone-8. 2-Octaprenyl-3-methyl-5-hydroxy-6-methoxy-1,4-benzoquinone + S-Adenosyl-L-methionine <=> Ubiquinone-8 + S-Adenosyl-L-homocysteine (R05614, EC 2.1.1.64). Catalysed by 2-polyprenyl-6-hydroxyphenyl methylase / 3-demethylubiquinone-9 3-methyltransferase: ubiG.
- Diplopterol <=> Squalene. Squalene + H2O <=> Diplopterol (R07323, EC 4.2.1.129). Catalysed by squalene-hopene/tetraprenyl-beta-curcumene cyclase: shc (EC580_007675).
- UDP-glucose <=> D-Glucose 1-phosphate. UTP + D-Glucose 1-phosphate <=> Diphosphate + UDP-glucose (R00289, EC 2.7.7.9). Catalysed by UTP--glucose-1-phosphate uridylyltransferase: galU (EC580_010580).

## Other genes on the map
- plsX (EC580_008815): phosphate acyltransferase [K03621; EC 2.3.1.274]
- aguB (EC580_004380): N-carbamoylputrescine amidase [K12251; EC 3.5.1.53]

## Modules complete in this genome
- Valine/isoleucine biosynthesis, pyruvate => valine / 2-oxobutanoate => isoleucine (M00019)
- Shikimate pathway, phosphoenolpyruvate + erythrose-4P => chorismate (M00022)
- Tryptophan biosynthesis, chorismate => tryptophan (M00023)
- Histidine biosynthesis, PRPP => histidine (M00026)
- Heme biosynthesis, plants and bacteria, glutamate => heme (M00121)
- Leucine biosynthesis, 2-oxoisovalerate => 2-oxoisocaproate (M00432)
- dTDP-L-Rha biosynthesis, Glc-1P => dTDP-L-Rha (M00793)
